isomerase / mutase in an organism or community that the file does not name
Subsystem of dec_sp_cf (Porthmeus/MeMoMe), a genome-scale metabolic model of an organism or community that the file does not name. It holds 3 reactions.

1. L-Glutamate racemase (rxn00193), EC 5.1.1.3
   L-Glutamate <=> D-Glutamate  (cytosol)

2. L-Alanine racemase (rxn00283), EC 5.1.1.1
   L-Alanine <=> D-Alanine  (cytosol)

3. L-Lysine 2,3-aminomutase (rxn00321), EC 5.4.3.2
   L-Lysine <=> L-beta-Lysine  (cytosol)